Propanoate metabolism in Thermotoga profunda AZM34c06
Subsystem of KBase model GCF_000828675.1, a genome-scale metabolic model of Thermotoga profunda AZM34c06. It holds 4 reactions and 4 genes.
The model file names no subsystems; reactions are grouped by the subsystem or pathway that their identifiers have in BiGG, VMH, KEGG or MetaCyc, so a group may be only a fragment of its pathway.

- H+ + D-methylmalonyl-CoA -> CO2 + Propionyl-CoA in the cytosol. (S)-methylmalonyl-CoA carboxy-lyase (propanoyl-CoA-forming) (EC 4.1.1.41, 4.1.1.94, 7.2.4.3), encoded by TSP02S_RS06035.
- CoA + 2-Oxobutyrate <-> Formate + Propionyl-CoA in the cytosol. propanoyl-CoA:formate C-propanoyltransferase (EC 2.3.1.-, 2.3.1.54), encoded by TSP02S_RS07175.
- Glycerone-phosphate -> Phosphate + 2-Oxopropanal in the cytosol. glycerone-phosphate phosphate-lyase (methylglyoxal-forming) (EC 4.2.3.3), encoded by TSP02S_RS01625.
- ATP + Propionate <-> ADP + Propionyl phosphate in the cytosol. ATP:propanoate phosphotransferase (EC 2.7.2.1, 2.7.2.15), encoded by TSP02S_RS08435.